One subsystem of Path2Models BMID000000141165, a genome-scale metabolic model of Plasmodium falciparum (isolate Dd2): 1 reaction and 2 genes.
The model assigns no subsystems; reactions are grouped by the KEGG pathway of their KEGG reaction, so a group may be only a fragment of its pathway. Arrows are two-way because the pipeline did not curate directions.

1. 5,10-Methylenetetrahydrofolate:glycine hydroxymethyltransferase, EC 2.1.2.1
   (6R)-5,10-methylenetetrahydrofolate + H2O + glycine ⇌ L-serine + (6S)-5,6,7,8-tetrahydrofolate  (intracellular)
   Genes: PFDG_00016 or PFDG_03397

Subsystem: Cyanoamino acid metabolism